Pathway: Thiamine metabolism - Staphylococcus epidermidis ATCC 12228
KEGG pathway sep00730
Organism: Staphylococcus epidermidis ATCC 12228 (Prokaryotes > Bacteria > Bacilli > Staphylococcus)
Projected from a reference pathway through KEGG orthologs, so not all of it need apply to this organism.
Class: Metabolism > Metabolism of cofactors and vitamins

## Thiamine salvage pathway, HMP/HET => TMP (module M00899, complete in this genome)
1) 5-(2-Hydroxyethyl)-4-methylthiazole => 4-Methyl-5-(2-phosphooxyethyl)thiazole. ATP + 5-(2-Hydroxyethyl)-4-methylthiazole <=> ADP + 4-Methyl-5-(2-phosphooxyethyl)thiazole (R04448, EC 2.7.1.50). Catalysed by hydroxyethylthiazole kinase: SE_1691.
2) New starting compound: 4-Amino-5-hydroxymethyl-2-methylpyrimidine => 4-Amino-2-methyl-5-(phosphooxymethyl)pyrimidine. ATP + 4-Amino-5-hydroxymethyl-2-methylpyrimidine <=> ADP + 4-Amino-2-methyl-5-(phosphooxymethyl)pyrimidine (R03471, EC 2.7.1.49). Catalysed by hydroxymethylpyrimidine/phosphomethylpyrimidine kinase: SE_1692.
3) 4-Amino-2-methyl-5-(phosphooxymethyl)pyrimidine => 4-Amino-5-hydroxymethyl-2-methylpyrimidine diphosphate. ATP + 4-Amino-2-methyl-5-(phosphooxymethyl)pyrimidine <=> ADP + 4-Amino-5-hydroxymethyl-2-methylpyrimidine diphosphate (R04509, EC 2.7.4.7). Catalysed by hydroxymethylpyrimidine/phosphomethylpyrimidine kinase: SE_1692.
4) 4-Amino-5-hydroxymethyl-2-methylpyrimidine diphosphate + 4-Methyl-5-(2-phosphooxyethyl)thiazole => Thiamin monophosphate. 4-Amino-5-hydroxymethyl-2-methylpyrimidine diphosphate + 4-Methyl-5-(2-phosphooxyethyl)thiazole <=> Diphosphate + Thiamin monophosphate (R03223, EC 2.5.1.3). Catalysed by thiamine-phosphate pyrophosphorylase: SE_1690.

## Thiamine biosynthesis, prokaryotes, AIR (+ DXP/glycine) => TMP/TPP (module M00895, partly present)
1) Sulfur-carrier protein => Adenylyl-[sulfur-carrier protein]. Sulfur-carrier protein + ATP <=> Adenylyl-[sulfur-carrier protein] + Diphosphate (R07459, EC 2.7.7.73). Catalysed by sulfur carrier protein ThiS adenylyltransferase: SE_2061.
2) Adenylyl-[sulfur-carrier protein] => Thiocarboxy-[sulfur-carrier protein]. [Enzyme]-S-sulfanylcysteine + Adenylyl-[sulfur-carrier protein] + Reduced acceptor <=> AMP + Thiocarboxy-[sulfur-carrier protein] + [Enzyme]-cysteine + Acceptor (R07461, EC 2.8.1.4). Catalysed by tRNA uracil 4-sulfurtransferase: SE_1391.
3) New starting compound: Glycine => Iminoglycine. Glycine + Oxygen <=> Iminoglycine + Hydrogen peroxide (R07463, EC 1.4.3.19). Catalysed by glycine oxidase: SE_2058.
4) 1-Deoxy-D-xylulose 5-phosphate + Iminoglycine + Thiocarboxy-[sulfur-carrier protein] => 2-[(2R,5Z)-2-Carboxy-4-methylthiazol-5(2H)-ylidene]ethyl phosphate. 1-Deoxy-D-xylulose 5-phosphate + Iminoglycine + Thiocarboxy-[sulfur-carrier protein] <=> 2-[(2R,5Z)-2-Carboxy-4-methylthiazol-5(2H)-ylidene]ethyl phosphate + Sulfur-carrier protein + 2 H2O (R10247, EC 2.8.1.10). Catalysed by thiazole synthase: SE_2060.
5) 2-[(2R,5Z)-2-Carboxy-4-methylthiazol-5(2H)-ylidene]ethyl phosphate <=> 2-(2-Carboxy-4-methylthiazol-5-yl)ethyl phosphate (R09977, EC 5.3.99.10). Catalysed by thiazole tautomerase (transcriptional regulator TenI): SE_2057.
6) New starting compound: Aminoimidazole ribotide => 4-Amino-2-methyl-5-(phosphooxymethyl)pyrimidine. Reaction R03472. No gene is listed for this step.
7) 4-Amino-2-methyl-5-(phosphooxymethyl)pyrimidine => 4-Amino-5-hydroxymethyl-2-methylpyrimidine diphosphate. Reaction R04509 (SE_1692), as in step 3 of module M00899.
8) 4-Amino-5-hydroxymethyl-2-methylpyrimidine diphosphate + 2-(2-Carboxy-4-methylthiazol-5-yl)ethyl phosphate => Thiamin monophosphate. 4-Amino-5-hydroxymethyl-2-methylpyrimidine diphosphate + 2-(2-Carboxy-4-methylthiazol-5-yl)ethyl phosphate <=> Thiamin monophosphate + Diphosphate + CO2 (R10712, EC 2.5.1.3). Catalysed by thiamine-phosphate pyrophosphorylase: SE_1690.
9) Thiamin monophosphate => Thiamin diphosphate. Reaction R00617. No gene is listed for this step.

## Further reactions
* Thiamin monophosphate => Thiamine. Thiamin monophosphate + H2O <=> Thiamine + Orthophosphate (R02135, EC 3.1.3.1, 3.1.3.100). Catalysed by alkaline phosphatase: SE_2197; ribosome biogenesis GTPase / thiamine phosphate phosphatase: SE_0896.
* Thiamine => Thiamin diphosphate. ATP + Thiamine <=> AMP + Thiamin diphosphate (R00619, EC 2.7.6.2). Catalysed by thiamine pyrophosphokinase: SE_0898.
* Thiamin diphosphate => Thiamin monophosphate. Thiamin diphosphate + H2O <=> Thiamin monophosphate + Orthophosphate (R00615, EC 3.6.1.-). Catalysed by ribosome biogenesis GTPase / thiamine phosphate phosphatase: SE_0896.
* Thiamin diphosphate => Thiamin triphosphate. Thiamin diphosphate + ADP <=> Thiamin triphosphate + AMP (R11319, EC 2.7.4.3). Catalysed by adenylate kinase: SE_1802.
* Thiamine => 4-Amino-5-hydroxymethyl-2-methylpyrimidine + 5-(2-Hydroxyethyl)-4-methylthiazole. Thiamine + H2O <=> 4-Amino-5-hydroxymethyl-2-methylpyrimidine + 5-(2-Hydroxyethyl)-4-methylthiazole + H+ (R02133, EC 3.5.99.2). Catalysed by thiaminase (transcriptional activator TenA): SE_1693.
* N-Formyl-4-amino-5-aminomethyl-2-methylpyrimidine => 4-Amino-5-aminomethyl-2-methylpyrimidine. N-Formyl-4-amino-5-aminomethyl-2-methylpyrimidine + H2O <=> 4-Amino-5-aminomethyl-2-methylpyrimidine + Formate (R11313, EC 3.5.1.-). Catalysed by formylaminopyrimidine deformylase: SE_2035.
* 4-Amino-5-aminomethyl-2-methylpyrimidine => 4-Amino-5-hydroxymethyl-2-methylpyrimidine. 4-Amino-5-aminomethyl-2-methylpyrimidine + H2O <=> 4-Amino-5-hydroxymethyl-2-methylpyrimidine + Ammonia (R09993, EC 3.5.99.2). Catalysed by thiaminase (transcriptional activator TenA): SE_1693.
* [Enzyme]-cysteine + L-Cysteine => [Enzyme]-S-sulfanylcysteine. [Enzyme]-cysteine + L-Cysteine <=> [Enzyme]-S-sulfanylcysteine + L-Alanine (R07460, EC 2.8.1.7). Catalysed by cysteine desulfurase: SE_1305, SE_1392.

## Modules complete in this genome
* Thiamine salvage pathway, HMP/HET => TMP (M00899)
